One subsystem of AGORA2 Salmonella enterica subsp enterica serovar Newport str CVM 19536, a genome-scale metabolic model of Salmonella enterica subsp enterica serovar Newport str CVM 19536, version 2.01: 13 reactions and 21 genes.

1. S-Alkyl-L-cysteine S-oxide alkyl-sulfenate-lyase
   S-Alkyl-L-cysteine S-oxide <-> 2-aminoacrylic acid + Alkyl sulfenate  (cytosol)
   Genes: WP_000130262.1 or SEEN536_RS30455

2. Adenosine phosphosulfate reductase (Menaquinol), EC 1.8.4.8
   Menaquinol 8 + Phosphoadenosine phosphosulfate -> 2 H+ + Menaquinone 8 + adenosine 3,5-bismonophosphate(4-) + Sulfite  (cytosol)
   Genes: 859196.3.1061_12.peg

3. 3-Phosphoadenylylsulfate:triglucosyl-1-O-alkyl-2-O-acylglycerol 6-sulfotransferase
   alpha-D-Glucosyl-1,6-alpha-D-glucosyl-1,6-alpha-D-glucosyl-1,3-1-O- alkyl-2-O-acylglycerol + Phosphoadenosine phosphosulfate <-> 6-Sulfo-alpha-D-glucosyl-1,6-alpha-D-glucosyl-1,6-alpha-D-glucosyl- 1,3-1-O-alkyl-2-O-acylglycerol + H+ + adenosine 3,5-bismonophosphate(4-)  (cytosol)
   Genes: WP_000899647.1 or WP_000460259.1

4. sulfite reductase (NADPH2), EC 1.8.1.2
   5 H+ + 3 NADPH + Sulfite -> 3 H2O + Hydrogen sulfide + 3 NADP+  (cytosol)
   Genes: 859196.3.1059_15.peg or 859196.3.1060_14.peg

5. Thiosulfate thiol sulfurtransferase
   2 Reduced glutathione + thiosulfate(2-) <-> Oxidized glutathione + Hydrogen sulfide + Sulfite  (cytosol)
   Genes: WP_000143859.1
   MetaNetX MNXR84885

6. Thiosulfate Sulfurtransferase, EC 2.8.1.1
   hydrogen cyanide + thiosulfate(2-) <-> H+ + Sulfite + thiocyanate  (cytosol)
   Genes: SEEN536_RS43150
   MetaNetX MNXR68599

7. thiol-containing-reductant:hydroperoxide oxidoreductase
   2 Aryl thiol + Hydroperoxide <-> H2O + alcohol + Oxidized thiol-containing reductant (R-S-S-R)  (cytosol)
   Genes: WP_001068686.1 or WP_000152297.1

8. 2-mercaptoethanesulfonate,acetoacetate:NADP+ oxidoreductase
   Acetoacetate + Coenzyme M + NADP+ <-> CO2 + NADPH + 2-(2-Oxopropylthio)ethanesulfonate  (cytosol)
   Genes: WP_000537406.1

9. S-Methyl-3-phospho-1-thio-D-glycerate phosphohydrolase
   H2O + S-Methyl-3-phospho-1-thio-D-glycerate <-> H+ + S-Methyl-1-thio-D-glycerate + phosphate  (cytosol)
   Genes: SEEN536_RS45425 or WP_000359651.1

10. Sulfoacetaldehyde acetyltransferase, EC 2.3.3.15
   phosphate + Sulfoacetaldehyde -> Acetyl phosphate + H+ + Sulfite  (cytosol)
   Genes: SEEN536_RS37695 or WP_000132748.1

11. Sulfate adenyltransferase, EC 2.7.7.4
   ATP + GTP + H2O + sulfate -> 5-adenylyl sulfate(2-) + GDP + phosphate + Diphosphate  (cytosol)
   Genes: SEEN536_RS28850 and (WP_000372384.1 or SEEN536_RS28845)
   MetaNetX MNXR69878

12. AMP,sulfite:thioredoxin-disulfide oxidoreductase(adenosine-5-phosphosulfate-forming), EC 1.8.4.10
   H2O + Phosphoadenosine phosphosulfate + Reduced thioredoxin -> AMP + 2 H+ + phosphate + Sulfite + Oxidized thioredoxin  (cytosol)
   Genes: SEEN536_RS28790 and unknown gene
   MetaNetX MNXR81713

13. Thioredoxin reductase (EC 1.8.1.9)
   H+ + NADPH + Oxidized thioredoxin <-> NADP+ + Reduced thioredoxin  (cytosol)
   Genes: SEEN536_RS26055
   MetaNetX MNXR84310

Subsystem: Sulfur metabolism